De Novo Triacylglycerol Biosynthesis TG(18:3(6Z,9Z,12Z)/20:5(5Z,8Z,11Z,14Z,17Z)/20:5(5Z,8Z,11Z,14Z,17Z)) (SMP0086319, PW087338)

Organism: Caenorhabditis elegans
Category: Metabolic

Description:
A triglyceride (TG, triacylglycerol, TAG, or triacylglyceride) is an ester derived from glycerol and three fatty acids. Triglycerides are the main constituents of body fat in humans and other animals, as well as vegetable fat (Wikipedia). De novo biosynthesis of triglycerides is also known as the phosphatidic acid pathway. All membrane-localized enzymes are coloured dark green in the image. First, dihydroxyacetone phosphate (or glycerone phosphate) from glycolysis is used by the cytoplasmic enzyme glycerol-3-phosphate dehydrogenase [NAD(+)] to synthesize sn-glycerol 3-phosphate. Second, the mitochondrial outer membrane enzyme glycerol-3-phosphate acyltransferase esterifies an acyl-group to the sn-1 position of sn-glycerol 3-phosphate to form 1-acyl-sn-glycerol 3-phosphate (lysophosphatidic acid or LPA). The next three steps are localized to the endoplasmic reticulum membrane. The enzyme 1-acyl-sn-glycerol-3-phosphate acyltransferase converts LPA into phosphatidic acid (1,2-diacyl-sn-glycerol 3-phosphate) by esterifying an acyl-group to the sn-2 position of the glycerol backbone. Next, phosphatidate phosphatase catalyzes the conversion of phosphatidic acid into diacylglycerol. Last, the enzyme diacylglycerol O-acyltransferase synthesizes triacylglycerol from diacylglycerol and a fatty acyl-CoA.

Proteins:
Probable glycerol-3-phosphate dehydrogenase 2 (gpdh-2, P34517); O-acyltransferase (mboa-2, Q9NCE1); LiPIN (Mammalian lipodystrophy associated) homolog (lpin-1, Q9XXT5); Putative 1-acyl-sn-glycerol-3-phosphate acyltransferase acl-1 (acl-1, Q93841); Probable glycerol-3-phosphate acyltransferase, mitochondrial (acl-6, Q22949)

Metabolites:
Coenzyme A; DG(18:3(6Z,9Z,12Z)/20:5(5Z,8Z,11Z,14Z,17Z)/0:0); Dihydroxyacetone phosphate; Eicosapentaenoyl-CoA; Glycerol 3-phosphate; Hydrogen Ion; LPA(18:3(6Z,9Z,12Z)/0:0); NAD; NADH; PA(18:3(6Z,9Z,12Z)/20:5(5Z,8Z,11Z,14Z,17Z)); Phosphate; TG(18:3(6Z,9Z,12Z)/20:5(5Z,8Z,11Z,14Z,17Z)/20:5(5Z,8Z,11Z,14Z,17Z)); Water; gamma-Linolenoyl-CoA

Reactions:
1. NADH + Dihydroxyacetone phosphate + Hydrogen Ion => NAD + Glycerol 3-phosphate; catalysed by Glycerol-3-phosphate dehydrogenase [NAD(+)], cytoplasmic (gpdh-2)
2. gamma-Linolenoyl-CoA + Glycerol 3-phosphate => Coenzyme A + LPA(18:3(6Z,9Z,12Z)/0:0); catalysed by Probable glycerol-3-phosphate acyltransferase, mitochondrial (acl-6)
3. Transport: LPA(18:3(6Z,9Z,12Z)/0:0) [Mitochondrial Outer Membrane] => LPA(18:3(6Z,9Z,12Z)/0:0) [Endoplasmic Reticulum Membrane]
4. Eicosapentaenoyl-CoA + LPA(18:3(6Z,9Z,12Z)/0:0) => Coenzyme A + PA(18:3(6Z,9Z,12Z)/20:5(5Z,8Z,11Z,14Z,17Z)); catalysed by Putative 1-acyl-sn-glycerol-3-phosphate acyltransferase acl-1 (acl-1)
5. Water + PA(18:3(6Z,9Z,12Z)/20:5(5Z,8Z,11Z,14Z,17Z)) => Phosphate + DG(18:3(6Z,9Z,12Z)/20:5(5Z,8Z,11Z,14Z,17Z)/0:0); catalysed by LiPIN (Mammalian lipodystrophy associated) homolog (lpin-1)
6. Eicosapentaenoyl-CoA + DG(18:3(6Z,9Z,12Z)/20:5(5Z,8Z,11Z,14Z,17Z)/0:0) => Coenzyme A + TG(18:3(6Z,9Z,12Z)/20:5(5Z,8Z,11Z,14Z,17Z)/20:5(5Z,8Z,11Z,14Z,17Z)); catalysed by O-acyltransferase (mboa-2)

Linked pathways:
Glycolysis via Dihydroxyacetone phosphate